Benzoxazinoid biosynthesis in an organism or community that the file does not name
Subsystem of ATLASmodel_new (apachecolab/GEM-Generation-Pipeline), a genome-scale metabolic model of an organism or community that the file does not name. It holds 4 reactions.
The model file names no subsystems; reactions are grouped by the subsystem or pathway that their identifiers have in BiGG, VMH, KEGG or MetaCyc, so a group may be only a fragment of its pathway.

- NADPH + Oxygen + H+ + Indolin-2-one ⇌ H2O + NADP+|NADP|Nicotinamideadenine dinucleotide phosphate|beta-Nicotinamideadenine dinucleotide phosphate|TPN|Triphosphopyridinenucleotide| + 3-Hydroxyindolin-2-one. R13424, no gene assigned. KEGG R07421.
- NADPH + Oxygen + H+ + 3-Hydroxyindolin-2-one ⇌ H2O + NADP+|NADP|Nicotinamideadenine dinucleotide phosphate|beta-Nicotinamideadenine dinucleotide phosphate|TPN|Triphosphopyridinenucleotide| + HBOA. R17575, no gene assigned. KEGG R07422.
- S-Adenosyl-L-homocysteine|S-Adenosylhomocysteine| + DIMBOA-glucoside ⇌ S-Adenosyl-L-methionine|S-Adenosylmethionine|AdoMet|SAM| + TRIBOA-glucoside. R25119, no gene assigned. KEGG R08973.
- UDP-glucose + DIBOA ⇌ UDP + DIBOA-glucoside. R42312, no gene assigned. KEGG R07426.